One subsystem of Model Exported from COBRA Toolbox (hongzhonglu/yeast_GEM_multi_omics_analysis), a genome-scale metabolic model of Saccharomyces cerevisiae S288C: 7 reactions and 10 genes.

reaction | equation | compartment | EC | gene rule | PMID
2-aminoadipate transaminase | 2-oxoadipic acid + L-glutamate <-> 2-oxoglutarate + L-2-aminoadipate | cytoplasm | - | YER152C or ARO8 [YGL202W] or BNA3 [YJL060W] | -
L-aminoadipate-semialdehyde dehydrogenase (NADPH) | ATP + H+ + L-2-aminoadipate + NADPH -> AMP + diphosphate + L-allysine + NADP(+) | cytoplasm | - | LYS2 [YBR115C] and LYS5 [YGL154C] | -
saccharopine dehydrogenase (NADP, L-glutamate forming) | H+ + L-allysine + L-glutamate + NADPH -> H2O + L-saccharopine + NADP(+) | cytoplasm | - | LYS9 [YNR050C] | -
saccharopine dehydrogenase (NAD, L-lysine forming) | H2O + L-saccharopine + NAD -> 2-oxoglutarate + H+ + L-lysine + NADH | cytoplasm | - | LYS1 [YIR034C] | -
2-methylcitrate dehydratase | homocitrate <-> but-1-ene-1,2,4-tricarboxylic acid + H2O | cytoplasm | - | LYS4 [YDR234W] | -
homoacontinate hydratase | but-1-ene-1,2,4-tricarboxylic acid + H2O <-> homoisocitrate | cytoplasm | - | ACO2 [YJL200C] or LYS4 [YDR234W] | -
homoisocitrate dehydrogenase | homoisocitrate + NAD -> 2-oxoadipic acid + CO2 + NADH | cytoplasm | - | LYS12 [YIL094C] | -

Subsystem: Lysine metabolism